Cardiolipin Biosynthesis CL(16:1(9Z)/20:4(5Z,8Z,11Z,14Z)/20:4(5Z,8Z,11Z,14Z)/20:4(5Z,8Z,11Z,14Z)) (SMP0084366, PW085384)

Organism: Caenorhabditis elegans
Category: Metabolite Pathway / Metabolic

Summary:
Cardiolipin (CL) is an important component of the inner mitochondrial membrane where it constitutes about 20% of the total lipid composition. It is essential for the optimal function of numerous enzymes that are involved in mitochondrial energy metabolism (Wikipedia). Cardiolipin biosynthesis occurs mainly in the mitochondria, but there also exists an alternative synthesis route for CDP-diacylglycerol that takes place in the endoplasmic reticulum. This second route may supplement this pathway. All membrane-localized enzymes are coloured dark green in the image. First, dihydroxyacetone phosphate (or glycerone phosphate) from glycolysis is used by the cytosolic enzyme glycerol-3-phosphate dehydrogenase [NAD(+)] to synthesize sn-glycerol 3-phosphate. Second, the mitochondrial outer membrane enzyme glycerol-3-phosphate acyltransferase esterifies an acyl-group to the sn-1 position of sn-glycerol 3-phosphate to form 1-acyl-sn-glycerol 3-phosphate (lysophosphatidic acid or LPA). Third, the enzyme 1-acyl-sn-glycerol-3-phosphate acyltransferase converts LPA into phosphatidic acid (PA or 1,2-diacyl-sn-glycerol 3-phosphate) by esterifying an acyl-group to the sn-2 position of the glycerol backbone. PA is then transferred to the inner mitochondrial membrane to continue cardiolipin synthesis. Fourth, magnesium-dependent phosphatidate cytidylyltransferase catalyzes the conversion of PA into CDP-diacylglycerol. Fifth, CDP-diacylglycerol--glycerol-3-phosphate 3-phosphatidyltransferase synthesizes phosphatidylglycerophosphate (PGP). Sixth, phosphatidylglycerophosphatase and protein-tyrosine phosphatase dephosphorylates PGP to form phosphatidylglycerol (PG). Last, cardiolipin synthase catalyzes the synthesis of cardiolipin by transferring a phosphatidyl group from a second CDP-diacylglycerol to PG.

Reactions and transport:
1. NADH + Dihydroxyacetone phosphate + Hydrogen Ion => NAD + Glycerol 3-phosphate; catalyst: Glycerol-3-phosphate dehydrogenase [NAD(+)], cytoplasmic (gpdh-2)
2. Palmitoleyl-CoA + Glycerol 3-phosphate => Coenzyme A + LPA(16:1(9Z)/0:0); catalyst: Probable glycerol-3-phosphate acyltransferase, mitochondrial (acl-6)
3. LPA(16:1(9Z)/0:0) + Arachidonyl-CoA => Coenzyme A + PA(16:1(9Z)/20:4(5Z,8Z,11Z,14Z)); catalyst: Putative 1-acyl-sn-glycerol-3-phosphate acyltransferase acl-1 (acl-1)
4. Transport: PA(16:1(9Z)/20:4(5Z,8Z,11Z,14Z)) [Mitochondrial Outer Membrane] => PA(16:1(9Z)/20:4(5Z,8Z,11Z,14Z)) [Mitochondrial Inner Membrane]
5. Cytidine triphosphate + PA(16:1(9Z)/20:4(5Z,8Z,11Z,14Z)) => Pyrophosphate + CDP-DG(16:1(9Z)/20:4(5Z,8Z,11Z,14Z)); catalyst: Phosphatidate cytidylyltransferase (cdgs-1); EC 2.7.7.41
6. CDP-DG(16:1(9Z)/20:4(5Z,8Z,11Z,14Z)) + Glycerol 3-phosphate => Cytidine monophosphate + PGP(16:1(9Z)/20:4(5Z,8Z,11Z,14Z)); catalyst: CDP-diacylglycerol--glycerol-3-phosphate 3-phosphatidyltransferase (pgs-1); EC 2.7.8.5
7. Water + PGP(16:1(9Z)/20:4(5Z,8Z,11Z,14Z)) => Phosphate + PG(16:1(9Z)/20:4(5Z,8Z,11Z,14Z)); catalyst: Uncharacterized protein (F13D11.3)
8. CDP-DG(20:4(5Z,8Z,11Z,14Z)/20:4(5Z,8Z,11Z,14Z)) + PG(16:1(9Z)/20:4(5Z,8Z,11Z,14Z)) => Cytidine monophosphate + CL(16:1(9Z)/20:4(5Z,8Z,11Z,14Z)/20:4(5Z,8Z,11Z,14Z)/20:4(5Z,8Z,11Z,14Z)); catalyst: Probable cardiolipin synthase (CMP-forming) (crls-1)

Linked pathways:
Glycolysis via Dihydroxyacetone phosphate

Proteins:
Probable glycerol-3-phosphate dehydrogenase 2 (gpdh-2, P34517); Probable cardiolipin synthase (CMP-forming) (crls-1, O01916); Uncharacterized protein (F13D11.3, Q19388); CDP-diacylglycerol--glycerol-3-phosphate 3-phosphatidyltransferase (pgs-1, Q9BL79); Phosphatidate cytidylyltransferase (cdgs-1, P53439); Putative 1-acyl-sn-glycerol-3-phosphate acyltransferase acl-1 (acl-1, Q93841); Probable glycerol-3-phosphate acyltransferase, mitochondrial (acl-6, Q22949)

Metabolites:
Arachidonyl-CoA; CDP-DG(16:1(9Z)/20:4(5Z,8Z,11Z,14Z)); CDP-DG(20:4(5Z,8Z,11Z,14Z)/20:4(5Z,8Z,11Z,14Z)); CL(16:1(9Z)/20:4(5Z,8Z,11Z,14Z)/20:4(5Z,8Z,11Z,14Z)/20:4(5Z,8Z,11Z,14Z)); Coenzyme A; Cytidine monophosphate; Cytidine triphosphate; Dihydroxyacetone phosphate; Glycerol 3-phosphate; Hydrogen Ion; LPA(16:1(9Z)/0:0); NAD; NADH; PA(16:1(9Z)/20:4(5Z,8Z,11Z,14Z)); PG(16:1(9Z)/20:4(5Z,8Z,11Z,14Z)); PGP(16:1(9Z)/20:4(5Z,8Z,11Z,14Z)); Palmitoleyl-CoA; Phosphate; Pyrophosphate; Water

References:
PMID 22409430, PMID 28978773, PMID 26121959, PMID 7906398, PMID 9851916, PMID 24449268